GCA_000012845.1 (dienerlab/2026_strain_course): dipicolinate biosynthesis
Organism: an organism or community that the file does not name
3 reactions and 4 genes.

reaction | equation | compartment | EC | gene rule | PMID
ATP:L-aspartate 4-phosphotransferase | ATP + L-Aspartate <-> ADP + 4-Phospho-L-aspartate | cytosol | 2.7.2.4 | CP000140_1_261 or CP000140_1_3976 | -
L-Aspartate-4-semialdehyde:NADP+ oxidoreductase (phosphorylating) | Phosphate + NADP + L-Aspartate4-semialdehyde <-> H+ + NADPH + 4-Phospho-L-aspartate | cytosol | 1.2.1.11 | CP000140_1_3295 | -
L-Aspartate-4-semialdehyde hydro-lyase (adding pyruvate and cyclizing) | Pyruvate + L-Aspartate4-semialdehyde -> H+ + H2O + (2S,4S)-4-Hydroxy-2,3,4,5-tetrahydrodipicolinate | cytosol | 4.3.3.7 | CP000140_1_798 | -

Genes: CP000140_1_261, CP000140_1_3976, CP000140_1_3295, CP000140_1_798